Metabolic pathways - Tolumonas auensis (part 5 of 7)
KEGG pathway tau01100
Organism: Tolumonas auensis (Prokaryotes > Bacteria > other Gammaproteobacteria > Tolumonas)
Derived from the reference map by orthology, which does not show that the pathway is active here.

Further reactions
* 5-Oxopentanoate <=> Glutarate. 5-Oxopentanoate + NAD+ + H2O <=> Glutarate + NADH + H+ (R02401, EC 1.2.1.20). Catalysed by succinate-semialdehyde dehydrogenase / glutarate-semialdehyde dehydrogenase: Tola_1107.
* L-2-Aminoadipate <=> 2-Oxoadipate. L-2-Aminoadipate + 2-Oxoglutarate <=> 2-Oxoadipate + L-Glutamate (R01939, EC 2.6.1.39). Catalysed by 2-aminoadipate transaminase: Tola_0062.
* Precorrin 2 <=> Precorrin 3A. S-Adenosyl-L-methionine + Precorrin 2 <=> S-Adenosyl-L-homocysteine + Precorrin 3A + H+ (R03948, EC 2.1.1.130). Catalysed by precorrin-2/cobalt-factor-2 C20-methyltransferase: Tola_1670.
* Precorrin 3B <=> Precorrin 4. S-Adenosyl-L-methionine + Precorrin 3B <=> S-Adenosyl-L-homocysteine + Precorrin 4 (R05180, EC 2.1.1.131). Catalysed by precorrin-3B C17-methyltransferase / cobalt-factor III methyltransferase: Tola_1673.
* Precorrin 4 <=> Precorrin 5. S-Adenosyl-L-methionine + Precorrin 4 <=> S-Adenosyl-L-homocysteine + Precorrin 5 (R05181, EC 2.1.1.133). Catalysed by precorrin-4/cobalt-precorrin-4 C11-methyltransferase: Tola_1675.
* Precorrin 6X <=> Precorrin 6Y. Precorrin 6Y + NADP+ <=> Precorrin 6X + NADPH + H+ (R05150, EC 1.3.1.54). Catalysed by precorrin-6A/cobalt-precorrin-6A reductase: Tola_1672.
* Precorrin 8X <=> Hydrogenobyrinate (R05177, EC 5.4.99.61). Catalysed by precorrin-8X/cobalt-precorrin-8 methylmutase: Tola_1679.
* Hydroxypyruvate <=> D-Glycerate. D-Glycerate + NAD+ <=> Hydroxypyruvate + NADH + H+ (R01388, EC 1.1.1.81). Catalysed by glyoxylate/hydroxypyruvate/2-ketogluconate reductase: Tola_1780, Tola_1794; glyoxylate/hydroxypyruvate reductase: Tola_0642.
* D-Glycerate <=> 2-Phospho-D-glycerate. D-Glycerate + ATP <=> 2-Phospho-D-glycerate + ADP (R08572, EC 2.7.1.165). Catalysed by glycerate 2-kinase: Tola_2579.
* 2-Phosphoglycolate <=> Glycolate. 2-Phosphoglycolate + H2O <=> Glycolate + Orthophosphate (R01334, EC 3.1.3.18). Catalysed by phosphoglycolate phosphatase: Tola_2199, Tola_2612.
* Glyoxylate + L-Glutamate <=> 2-Oxoglutarate + Glycine. Glycine + 2-Oxoglutarate <=> Glyoxylate + L-Glutamate (R00372, EC 2.6.1.-). Catalysed by 2-aminoadipate transaminase: Tola_0062.
* Glyoxylate <=> Glycine. L-Alanine + Glyoxylate <=> Pyruvate + Glycine (R00369, EC 2.6.1.-). Catalysed by 2-aminoadipate transaminase: Tola_0062.
* Hydroxypyruvate <=> D-Glycerate. D-Glycerate + NADP+ <=> Hydroxypyruvate + NADPH + H+ (R01392, EC 1.1.1.79, 1.1.1.81). Catalysed by glyoxylate/hydroxypyruvate/2-ketogluconate reductase: Tola_1780, Tola_1794; glyoxylate/hydroxypyruvate reductase: Tola_0642.
* Glycine <=> Ammonia. Glycine + Tetrahydrofolate + NAD+ <=> 5,10-Methylenetetrahydrofolate + Ammonia + CO2 + NADH + H+ (R01221, EC 1.4.1.27). Catalysed by dihydrolipoyl dehydrogenase: Tola_1209, Tola_2574.
* Uridine <=> alpha-D-Ribose 1-phosphate. Uridine + Orthophosphate <=> Uracil + alpha-D-Ribose 1-phosphate (R01876, EC 2.4.2.2). Catalysed by purine/pyrimidine-nucleoside phosphorylase: Tola_0192.
* UDP-glucose <=> UDP-glucuronate. UDP-glucose + H2O + 2 NAD+ <=> UDP-glucuronate + 2 NADH + 2 H+ (R00286, EC 1.1.1.22). Catalysed by UDPglucose 6-dehydrogenase: Tola_2842.
* beta-D-Glucuronoside <=> D-Glucuronate. H2O + beta-D-Glucuronoside <=> D-Glucuronate + Alcohol (R01478, EC 3.2.1.31). Catalysed by beta-glucuronidase: Tola_2896.
* D-Xylulose <=> D-Xylulose 5-phosphate. ATP + D-Xylulose <=> ADP + D-Xylulose 5-phosphate (R01639, EC 2.7.1.17). Catalysed by xylulokinase: Tola_0051, Tola_3085.
* (GlcA)2 (GlcNAc)1 (S)1 <=> (GlcA)1 (GlcNAc)1 (S)1. G13040 + H2O <=> G09660 + D-Glucuronate (R07818, EC 3.2.1.31). Catalysed by beta-glucuronidase: Tola_2896.
* 3,4-Dihydroxy-L-phenylalanine <=> 4,5-seco-Dopa. 3,4-Dihydroxy-L-phenylalanine + Oxygen <=> 4,5-seco-Dopa (R08836, EC 1.13.11.-). Catalysed by 4,5-DOPA dioxygenase extradiol: Tola_2871.
* Coproporphyrin III <=> Fe-coproporphyrin III. Fe-coproporphyrin III + 2 H+ <=> Coproporphyrin III + Fe2+ (R11329, EC 4.99.1.9). Catalysed by protoporphyrin/coproporphyrin ferrochelatase: Tola_2212.
* (Z)-But-2-ene-1,2,3-tricarboxylate <=> (2S,3R)-3-Hydroxybutane-1,2,3-tricarboxylate. (2S,3R)-3-Hydroxybutane-1,2,3-tricarboxylate <=> (Z)-But-2-ene-1,2,3-tricarboxylate + H2O (R04425, EC 4.2.1.99). Catalysed by aconitate hydratase 2 / 2-methylisocitrate dehydratase: Tola_2562.
* L-Leucine <=> 4-Methyl-2-oxopentanoate. L-Leucine + 2-Oxoglutarate <=> 4-Methyl-2-oxopentanoate + L-Glutamate (R01090, EC 2.6.1.42). Catalysed by branched-chain amino acid aminotransferase: Tola_3092.
* Pyruvate <=> L-Alanine. L-Alanine + 2-Oxoglutarate <=> Pyruvate + L-Glutamate (R00258, EC 2.6.1.2). Catalysed by alanine-synthesizing transaminase: Tola_2689.
* N-Acetyl-L-citrulline <=> L-Citrulline. N-Acetyl-L-citrulline + H2O <=> Acetate + L-Citrulline (R09107, EC 3.5.1.16). Catalysed by acetylornithine deacetylase: Tola_0093.
* Anthraniloyl-CoA <=> 2-Methylquinolin-4-ol. Anthraniloyl-CoA + 2 Malonyl-CoA <=> 2-Methylquinolin-4-ol + 3 CO2 + 3 CoA (R12049, EC 2.3.1.-). Catalysed by acyl carrier protein: Tola_2191.
* Indoleglycerol phosphate <=> Indole. Indoleglycerol phosphate <=> Indole + D-Glyceraldehyde 3-phosphate (R02340, EC 4.2.1.20). Catalysed by tryptophan synthase alpha chain: Tola_0939; tryptophan synthase beta chain: Tola_0940.
* Nitrogen <=> Ammonia. 16 ATP + Nitrogen + 8 Reduced ferredoxin + 8 H+ + 16 H2O <=> 16 Orthophosphate + 16 ADP + 8 Oxidized ferredoxin + 2 Ammonia + Hydrogen (R05185, EC 1.18.6.1). Catalysed by nitrogenase molybdenum-iron protein alpha chain: Tola_0651; nitrogenase iron protein NifH: Tola_0650; nitrogenase molybdenum-iron protein beta chain: Tola_0652.
* 5,10-Methylenetetrahydrofolate <=> 5-Methyltetrahydrofolate. 5-Methyltetrahydrofolate + NAD+ <=> 5,10-Methylenetetrahydrofolate + NADH + H+ (R07168, EC 1.5.1.54). Catalysed by methylenetetrahydrofolate reductase (NADH): Tola_0061.
* Thiamin monophosphate <=> Thiamine. Thiamin monophosphate + H2O <=> Thiamine + Orthophosphate (R02135, EC 3.1.3.1, 3.1.3.100). Catalysed by alkaline phosphatase: Tola_3056, Tola_3057; ribosome biogenesis GTPase / thiamine phosphate phosphatase: Tola_2488.
* (S)-Allantoin <=> Allantoate. (S)-Allantoin + H2O <=> Allantoate (R02425, EC 3.5.2.5). Catalysed by allantoinase: Tola_1966.
* L-Threonine <=> 2-Oxobutanoate. L-Threonine <=> 2-Oxobutanoate + Ammonia (R00996, EC 4.3.1.19). Catalysed by threonine dehydratase: Tola_3094; L-serine/L-threonine ammonia-lyase: Tola_1497.
* Ammonia <=> L-Glutamine. ATP + L-Glutamate + Ammonia <=> ADP + Orthophosphate + L-Glutamine (R00253, EC 6.3.1.2). Catalysed by glutamine synthetase: Tola_0459.
* (2R)-3-Sulfolactate <=> 3-Sulfopyruvate. (2R)-3-Sulfolactate + NAD+ <=> 3-Sulfopyruvate + NADH + H+ (R07136, EC 1.1.1.37). Catalysed by malate dehydrogenase: Tola_2549.
* O-Phospho-L-homoserine <=> L-Threonine. O-Phospho-L-homoserine + H2O <=> L-Threonine + Orthophosphate (R01466, EC 4.2.3.1). Catalysed by threonine synthase: Tola_0623.
* Reduced FMN <=> FMN. Reduced FMN + NAD+ <=> FMN + NADH + H+ (R05705, EC 1.5.1.41). Catalysed by NAD(P)H-flavin reductase: Tola_2976.
* 1-Dephospho-KDO2-lipid A <=> 1-PEtN-KDO2-lipid A. Phosphatidylethanolamine + 1-Dephospho-KDO2-lipid A <=> Diacylglycerol + 1-PEtN-KDO2-lipid A (R12202, EC 2.7.8.43). Catalysed by lipid A ethanolaminephosphotransferase: Tola_1849.
* 4'-Dephosphorylated 1-PEtN-KDO-lipid A <=> H. pylori KDO-lipid A. 4'-Dephosphorylated 1-PEtN-KDO-lipid A + H2O <=> H. pylori KDO-lipid A + (R)-3-(Tetradecanoyloxy)hexadecanoic acid (R12204, EC 3.1.1.-). Catalysed by lipid A 3-O-deacylase: Tola_2477.
* L-Serine <=> Pyruvate. L-Serine <=> Pyruvate + Ammonia (R00220, EC 4.3.1.17, 4.3.1.19). Catalysed by L-serine dehydratase: Tola_0442; threonine dehydratase: Tola_3094; L-serine/L-threonine ammonia-lyase: Tola_1497.
* 8-Amino-7-(carboxyamino)nonanoate <=> Dethiobiotin. 8-Amino-7-(carboxyamino)nonanoate + ATP <=> Dethiobiotin + ADP + Orthophosphate (R12934, EC 6.3.3.3). Catalysed by dethiobiotin synthetase: Tola_1100.
* Decaprenol phosphate + UDP-N-acetyl-D-glucosamine <=> GlcNAc-pyrophosphoryldecaprenol. UDP-N-acetyl-D-glucosamine + Decaprenol phosphate <=> UMP + GlcNAc-pyrophosphoryldecaprenol (R12075, EC 2.7.8.35). Catalysed by UDP-GlcNAc:undecaprenyl-phosphate/decaprenyl-phosphate GlcNAc-1-phosphate transferase: Tola_2865.
* 1D-myo-Inositol 3-phosphate <=> myo-Inositol. 1D-myo-Inositol 3-phosphate + H2O <=> myo-Inositol + Orthophosphate (R01187, EC 3.1.3.25). Catalysed by myo-inositol-1(or 4)-monophosphatase: Tola_2076.
* (S)-Malate <=> Pyruvate + CO2. (S)-Malate + NADP+ <=> Pyruvate + CO2 + NADPH + H+ (R00216, EC 1.1.1.40). Catalysed by malate dehydrogenase (oxaloacetate-decarboxylating)(NADP+): Tola_0482.
* Dihydrolipoylprotein <=> Lipoylprotein. Dihydrolipoylprotein + NAD+ <=> Lipoylprotein + NADH + H+ (R03815, EC 1.8.1.4). Catalysed by dihydrolipoyl dehydrogenase: Tola_1209, Tola_2574.
* 1-Acyl-sn-glycerol 3-phosphate <=> Phosphatidate. Phosphatidate + CoA <=> 1-Acyl-sn-glycerol 3-phosphate + Acyl-CoA (R02241, EC 2.3.1.51). Catalysed by 1-acyl-sn-glycerol-3-phosphate acyltransferase: Tola_0464.
* (S)-1-Pyrroline-5-carboxylate <=> L-Proline. L-Proline + NAD+ <=> (S)-1-Pyrroline-5-carboxylate + NADH + H+ (R01248, EC 1.5.1.2). Catalysed by pyrroline-5-carboxylate reductase: Tola_0964.
* Prephenate <=> L-Arogenate. Oxaloacetate + L-Arogenate <=> L-Aspartate + Prephenate (R01731, EC 2.6.1.57). Catalysed by aromatic-amino-acid transaminase: Tola_1467, Tola_1524.
* L-Arogenate <=> L-Phenylalanine. L-Arogenate <=> L-Phenylalanine + H2O + CO2 (R00691, EC 4.2.1.51). Catalysed by chorismate mutase / prephenate dehydratase: Tola_1543.
* L-Ornithine <=> Putrescine. L-Ornithine <=> Putrescine + CO2 (R00670, EC 4.1.1.17). Catalysed by ornithine decarboxylase: Tola_0853.
* Hexadecanoic acid <=> Palmitoyl-CoA. ATP + Hexadecanoic acid + CoA <=> AMP + Palmitoyl-CoA + Diphosphate (R01280, EC 6.2.1.3). Catalysed by long-chain-fatty-acid---CoA ligase: Tola_1951.
* Ubiquinone + NADH + H+ => Ubiquinol + NAD+. Ubiquinone + NADH + H+ + 4 H+ <=> Ubiquinol + NAD+ + 4 H+ (R11945, EC 7.1.1.2). Catalysed by NADH-quinone oxidoreductase subunit A: Tola_2640; NADH-quinone oxidoreductase subunit B: Tola_2641; NADH-quinone oxidoreductase subunit E: Tola_2643; NADH-quinone oxidoreductase subunit F: Tola_2644; NADH-quinone oxidoreductase subunit G: Tola_2645; NADH-quinone oxidoreductase subunit H: Tola_2646; NADH-quinone oxidoreductase subunit I: Tola_2647; NADH-quinone oxidoreductase subunit J: Tola_2648; NADH-quinone oxidoreductase subunit K: Tola_2649; NADH-quinone oxidoreductase subunit L: Tola_2650; NADH-quinone oxidoreductase subunit M: Tola_2651; NADH-quinone oxidoreductase subunit N: Tola_2652; NADH-quinone oxidoreductase subunit C/D: Tola_2642.
* D-Ribose 5-phosphate <=> 5-Phospho-alpha-D-ribose 1-diphosphate. ATP + D-Ribose 5-phosphate <=> AMP + 5-Phospho-alpha-D-ribose 1-diphosphate (R01049, EC 2.7.6.1). Catalysed by ribose-phosphate pyrophosphokinase: Tola_0818, Tola_2479.
* 2-Oxoadipate <=> Glutaryl-CoA. 2-Oxoadipate + CoA + NAD+ <=> Glutaryl-CoA + CO2 + NADH + H+ (R01933, EC 1.2.1.-). Catalysed by dihydrolipoyl dehydrogenase: Tola_1209, Tola_2574; 2-oxoglutarate dehydrogenase E2 component (dihydrolipoamide succinyltransferase): Tola_2228.
* Presqualene diphosphate <=> 4,4'-Diapophytoene. Presqualene diphosphate <=> 4,4'-Diapophytoene + Diphosphate (R09793, EC 2.5.1.96). Catalysed by 4,4'-diapophytoene synthase: Tola_2974.
* Malonyl-[acyl-carrier protein] + Hexadecanoyl-[acp] <=> 3-Oxostearoyl-[acp]. Hexadecanoyl-[acp] + Malonyl-[acyl-carrier protein] <=> 3-Oxostearoyl-[acp] + Acyl-carrier protein + CO2 (R07762, EC 2.3.1.179, 2.3.1.41). Catalysed by 3-oxoacyl-[acyl-carrier-protein] synthase I: Tola_1573; 3-oxoacyl-[acyl-carrier-protein] synthase II: Tola_2003, Tola_2190.
* 3-Oxostearoyl-[acp] <=> (3R)-3-Hydroxyoctadecanoyl-[acyl-carrier protein]. 3-Oxostearoyl-[acp] + NADPH + H+ <=> (3R)-3-Hydroxyoctadecanoyl-[acyl-carrier protein] + NADP+ (R07763, EC 1.1.1.100). Catalysed by 3-oxoacyl-[acyl-carrier protein] reductase: Tola_2192.
* (3R)-3-Hydroxyoctadecanoyl-[acyl-carrier protein] <=> (2E)-Octadecenoyl-[acp]. (3R)-3-Hydroxyoctadecanoyl-[acyl-carrier protein] <=> (2E)-Octadecenoyl-[acp] + H2O (R07764, EC 2.3.1.-, 4.2.1.-). Catalysed by 3-hydroxyacyl-[acyl-carrier-protein] dehydratase: Tola_2100.
* Retinol <=> Retinal. Retinol + NAD+ <=> Retinal + NADH + H+ (R02124, EC 1.1.1.1). Catalysed by S-(hydroxymethyl)glutathione dehydrogenase / alcohol dehydrogenase: Tola_2876.
* CoA <=> Acyl-carrier protein. CoA + Apo-[acyl-carrier protein] <=> Adenosine 3',5'-bisphosphate + Acyl-carrier protein (R01625, EC 2.7.8.-). Catalysed by 4'-phosphopantetheinyl transferase: Tola_0922.
* Pantetheine 4'-phosphate <=> Dephospho-CoA. Dephospho-CoA + H2O <=> Pantetheine 4'-phosphate + AMP (R03036, EC 3.6.1.9). Catalysed by nucleoside triphosphate diphosphatase: Tola_2744.
* (R)-3-Hydroxybutanoyl-CoA <=> Poly-beta-hydroxybutyrate. n (R)-3-Hydroxybutanoyl-CoA <=> Poly-beta-hydroxybutyrate + n CoA (R04254, EC 2.3.1.304). Catalysed by poly[(R)-3-hydroxyalkanoate] polymerase subunit PhaC: Tola_2475.
* Crotonoyl-CoA <=> Butanoyl-CoA. Butanoyl-CoA + NAD+ <=> Crotonoyl-CoA + NADH + H+ (R01171, EC 1.3.1.44). Catalysed by enoyl-[acyl-carrier protein] reductase / trans-2-enoyl-CoA reductase (NAD+): Tola_2687.
* 3-Oxopropanoate <=> beta-Alanine. beta-Alanine + 2-Oxoglutarate <=> 3-Oxopropanoate + L-Glutamate (R00908, EC 2.6.1.19). Catalysed by 4-aminobutyrate aminotransferase / (S)-3-amino-2-methylpropionate transaminase / 5-aminovalerate transaminase: Tola_1106.
* Propanoyl-CoA <=> Propanoyl phosphate. Propanoyl-CoA + Orthophosphate <=> Propanoyl phosphate + CoA (R00921, EC 2.3.1.222, 2.3.1.8). Catalysed by phosphate acetyltransferase: Tola_2471; phosphate acetyltransferase: Tola_0877; phosphate propanoyltransferase: Tola_1693.
* 2,5-Dichloro-4-oxohex-2-enedioate <=> 2,5-Dichloro-carboxymethylenebut-2-en-4-olide. 2,5-Dichloro-carboxymethylenebut-2-en-4-olide + H2O <=> 2,5-Dichloro-4-oxohex-2-enedioate (R06835, EC 3.1.1.45). Catalysed by carboxymethylenebutenolidase: Tola_1754.
* Fumarate <=> L-Aspartate. L-Aspartate <=> Fumarate + Ammonia (R00490, EC 4.3.1.1). Catalysed by aspartate ammonia-lyase: Tola_3006.
* L-Glutamate <=> L-Glutamine. L-Glutamine + H2O <=> L-Glutamate + Ammonia (R00256, EC 6.3.5.5). Catalysed by carbamoyl-phosphate synthase large subunit: Tola_1027; carbamoyl-phosphate synthase small subunit: Tola_1026.
* L-Glutamate <=> D-Glutamate (R00260, EC 5.1.1.3). Catalysed by glutamate racemase: Tola_2971.
* 2-Oxoglutarate <=> L-Glutamate. 2 L-Glutamate + NADP+ <=> L-Glutamine + 2-Oxoglutarate + NADPH + H+ (R00114, EC 1.4.1.13). Catalysed by glutamate synthase (NADPH) large chain: Tola_0487; glutamate synthase (NADPH) small chain: Tola_0486.
* 2-Hydroxy-3-oxopropanoate <=> 2-Dehydro-3-deoxy-D-glucarate. 2-Hydroxy-3-oxopropanoate + Pyruvate <=> 2-Dehydro-3-deoxy-D-glucarate (R03277, EC 4.1.2.20). Catalysed by 2-dehydro-3-deoxyglucarate aldolase: Tola_2581.
* Glyoxylate <=> Glycolate. Glycolate + NADP+ <=> Glyoxylate + NADPH + H+ (R00465, EC 1.1.1.79). Catalysed by glyoxylate/hydroxypyruvate/2-ketogluconate reductase: Tola_1780, Tola_1794; glyoxylate/hydroxypyruvate reductase: Tola_0642.
* (4R)-4-Hydroxy-2-oxoglutarate <=> L-erythro-4-Hydroxyglutamate. D-Aspartate + (4R)-4-Hydroxy-2-oxoglutarate <=> Oxaloacetate + L-erythro-4-Hydroxyglutamate (R05053, EC 2.6.1.21). Catalysed by D-alanine transaminase: Tola_0563.
* Ammonia <=> Hydroxylamine. Ammonia + NAD+ + H2O <=> Hydroxylamine + NADH + H+ (R00143, EC 1.7.99.1). Catalysed by hydroxylamine reductase: Tola_0504.
* Ammonia <=> Carbamoyl phosphate. ATP + Ammonia + HCO3- <=> ADP + Carbamoyl phosphate + H2O (R00150, EC 2.7.2.2). Catalysed by carbamate kinase: Tola_2457.
* Acetyl phosphate <=> Acetate. Acetyl phosphate + H2O <=> Acetate + Orthophosphate (R00317, EC 3.6.1.7). Catalysed by acylphosphatase: Tola_0130.
* Pyruvate <=> Acetyl-CoA. Acetyl-CoA + Formate <=> CoA + Pyruvate (R00212, EC 2.3.1.54). Catalysed by formate C-acetyltransferase: Tola_0881.
* Pyruvate <=> (S)-Lactate. (S)-Lactate + NAD+ <=> Pyruvate + NADH + H+ (R00703, EC 1.1.1.27). Catalysed by L-lactate dehydrogenase: Tola_1750.
* Pyruvate <=> (R)-Lactate. (R)-Lactate + NAD+ <=> Pyruvate + NADH + H+ (R00704, EC 1.1.1.28). Catalysed by D-lactate dehydrogenase: Tola_1538.
* Pyruvate <=> L-Cysteine. L-Cysteine + H2O <=> Hydrogen sulfide + Pyruvate + Ammonia (R00782, EC 4.4.1.13). Catalysed by cysteine-S-conjugate beta-lyase: Tola_1379, Tola_1853.
* L-Cystine <=> Thiocysteine. L-Cystine + H2O <=> Pyruvate + Ammonia + Thiocysteine (R02408, EC 4.4.1.13). Catalysed by cysteine-S-conjugate beta-lyase: Tola_1379, Tola_1853.
* Pyruvate <=> D-Alanine. D-Alanine + 2-Oxoglutarate <=> Pyruvate + D-Glutamate (R01148, EC 2.6.1.21). Catalysed by D-alanine transaminase: Tola_0563.
* D-Alanine <=> D-Alanyl-D-alanine. ATP + 2 D-Alanine <=> ADP + Orthophosphate + D-Alanyl-D-alanine (R01150, EC 6.3.2.4). Catalysed by D-alanine-D-alanine ligase: Tola_0232.
* Pyruvate <=> D-Alanine. D-Amino acid + Pyruvate <=> 2-Oxo acid + D-Alanine (R01344, EC 2.6.1.21). Catalysed by D-alanine transaminase: Tola_0563.
* Pyruvate <=> Mercaptopyruvate. Mercaptopyruvate + Thioredoxin <=> Hydrogen sulfide + Pyruvate + Thioredoxin disulfide (R03105, EC 2.8.1.2). Catalysed by thiosulfate/3-mercaptopyruvate sulfurtransferase: Tola_1307.
* L-Cysteine + [Enzyme]-cysteine <=> [Enzyme]-S-sulfanylcysteine. [Enzyme]-cysteine + L-Cysteine <=> [Enzyme]-S-sulfanylcysteine + L-Alanine (R07460, EC 2.8.1.7). Catalysed by cysteine desulfurase: Tola_0662, Tola_2019.
* Methylglyoxal <=> Hydroxyacetone. Methylglyoxal + NADPH + H+ <=> Hydroxyacetone + NADP+ (R02528, EC 1.1.1.-). Catalysed by NADP-dependent alcohol dehydrogenase: Tola_2654.
* Phosphoenolpyruvate <=> Pyruvate. Nucleoside triphosphate + Pyruvate <=> NDP + Phosphoenolpyruvate (R02320, EC 2.7.1.40). Catalysed by pyruvate kinase: Tola_0603.
* Oxaloacetate <=> L-Aspartate. L-Aspartate + H2O + Oxygen <=> Oxaloacetate + Ammonia + Hydrogen peroxide (R00357, EC 1.4.3.16). Catalysed by L-aspartate oxidase: Tola_0842.
* Oxaloacetate <=> Pyruvate. Oxaloacetate + 2 Sodium cation <=> Pyruvate + CO2 + 2 Sodium cation (R12212, EC 7.2.4.2). Catalysed by oxaloacetate decarboxylase (Na+ extruding) subunit alpha: Tola_0401; oxaloacetate decarboxylase (Na+ extruding) subunit gamma: Tola_0400; carboxybiotin decarboxylase: Tola_0402.
* L-Threonine <=> L-Threonine O-3-phosphate. L-Threonine + ATP <=> L-Threonine O-3-phosphate + ADP (R06531, EC 2.7.1.177). Catalysed by L-threonine kinase: Tola_1706.
* L-Threonine O-3-phosphate <=> D-1-Aminopropan-2-ol O-phosphate. L-Threonine O-3-phosphate <=> D-1-Aminopropan-2-ol O-phosphate + CO2 (R06530, EC 4.1.1.81). Catalysed by threonine-phosphate decarboxylase: Tola_1705.
* 2-Oxoglutarate <=> Succinyl-CoA. 2-Oxoglutarate + CoA + NAD+ <=> Succinyl-CoA + CO2 + NADH + H+ (R08549, EC 1.2.1.105). Catalysed by 2-oxoglutarate dehydrogenase E1 component: Tola_2229; dihydrolipoyl dehydrogenase: Tola_1209, Tola_2574; 2-oxoglutarate dehydrogenase E2 component (dihydrolipoamide succinyltransferase): Tola_2228.
* (S)-Methylmalonate semialdehyde <=> L-3-Aminoisobutanoate. L-3-Aminoisobutanoate + 2-Oxoglutarate <=> (S)-Methylmalonate semialdehyde + L-Glutamate (R04188, EC 2.6.1.22). Catalysed by 4-aminobutyrate aminotransferase / (S)-3-amino-2-methylpropionate transaminase / 5-aminovalerate transaminase: Tola_1106.
* D-Phenylalanine <=> Phenylpyruvate. D-Phenylalanine + 2-Oxoglutarate <=> Phenylpyruvate + D-Glutamate (R01582, EC 2.6.1.21). Catalysed by D-alanine transaminase: Tola_0563.
* 2-Phenylacetamide <=> Phenylacetic acid. 2-Phenylacetamide + H2O <=> Phenylacetic acid + Ammonia (R02540, EC 3.5.1.4). Catalysed by amidase: Tola_1958.
* L-Phenylalanine <=> 2-Phenylacetamide. L-Phenylalanine + Oxygen <=> 2-Phenylacetamide + CO2 (R00698, EC 1.11.1.21). Catalysed by catalase-peroxidase: Tola_0995.
* Mandelonitrile <=> Prunasin. Prunasin + H2O <=> Mandelonitrile + D-Glucose (R02558, EC 3.2.1.21). Catalysed by beta-glucosidase: Tola_1517, Tola_1809.
* Prunasin <=> Amygdalin. Prunasin + D-Glucose <=> Amygdalin + H2O (R02985, EC 3.2.1.21). Catalysed by beta-glucosidase: Tola_1517, Tola_1809.
* Isoquercitrin <=> Rutin. Rutin + H2O <=> Isoquercitrin + beta-L-Rhamnose (R13063, EC 3.2.1.40). Catalysed by alpha-L-rhamnosidase: Tola_1037.
* Quercetin <=> Isoquercitrin. Isoquercitrin + H2O <=> Quercetin + beta-D-Glucose (R13065, EC 3.2.1.21). Catalysed by beta-glucosidase: Tola_1517, Tola_1809.
* 4-Coumaryl alcohol <=> p-Hydroxyphenyl lignin (R04007, EC 1.11.1.21). Catalysed by catalase-peroxidase: Tola_0995.
* Coniferyl alcohol <=> Guaiacyl lignin (R02596, EC 1.11.1.21). Catalysed by catalase-peroxidase: Tola_0995.
* Sinapyl alcohol <=> Syringyl lignin (R03919, EC 1.11.1.21). Catalysed by catalase-peroxidase: Tola_0995.
* Itaconate <=> Itaconyl-CoA. ATP + Itaconate + CoA <=> ADP + Orthophosphate + Itaconyl-CoA (R02404, EC 6.2.1.5). Catalysed by succinyl-CoA synthetase alpha subunit: Tola_2226; succinyl-CoA synthetase beta subunit: Tola_2227.
* Glycerone phosphate <=> Methylglyoxal. Glycerone phosphate <=> Methylglyoxal + Orthophosphate (R01016, EC 4.2.3.3). Catalysed by methylglyoxal synthase: Tola_2773.
* D-Ribulose 5-phosphate <=> D-Ribulose. ATP + D-Ribulose <=> ADP + D-Ribulose 5-phosphate (R01526, EC 2.7.1.16). Catalysed by L-ribulokinase: Tola_2160.
* GTP <=> GMP. GTP + H2O <=> GMP + Diphosphate (R00426, EC 3.6.1.9). Catalysed by nucleoside triphosphate diphosphatase: Tola_2744.
* GTP <=> Guanosine 3'-diphosphate 5'-triphosphate. ATP + GTP <=> AMP + Guanosine 3'-diphosphate 5'-triphosphate (R00429, EC 2.7.6.5). Catalysed by GTP pyrophosphokinase: Tola_2745; GTP diphosphokinase / guanosine-3',5'-bis(diphosphate) 3'-diphosphatase: Tola_0178.
* Guanosine 3'-diphosphate 5'-triphosphate <=> Guanosine 3',5'-bis(diphosphate). Guanosine 3'-diphosphate 5'-triphosphate + H2O <=> Guanosine 3',5'-bis(diphosphate) + Orthophosphate (R03409, EC 3.6.1.11, 3.6.1.40). Catalysed by exopolyphosphatase / guanosine-5'-triphosphate,3'-diphosphate pyrophosphatase: Tola_2064, Tola_2657.
* Guanosine 3',5'-bis(diphosphate) <=> GDP. Guanosine 3',5'-bis(diphosphate) + H2O <=> GDP + Diphosphate (R00336, EC 3.1.7.2). Catalysed by GTP diphosphokinase / guanosine-3',5'-bis(diphosphate) 3'-diphosphatase: Tola_0178.
* GDP <=> GTP. GTP + Pyruvate <=> GDP + Phosphoenolpyruvate (R00430, EC 2.7.1.40). Catalysed by pyruvate kinase: Tola_0603.
* GTP <=> 3',5'-Cyclic GMP. GTP <=> 3',5'-Cyclic GMP + Diphosphate (R00434, EC 4.6.1.1). Catalysed by adenylate cyclase, class 1: Tola_3126.
* Guanine <=> GMP. GMP + Diphosphate <=> Guanine + 5-Phospho-alpha-D-ribose 1-diphosphate (R01229, EC 2.4.2.22, 2.4.2.8). Catalysed by hypoxanthine phosphoribosyltransferase: Tola_0812; xanthine phosphoribosyltransferase: Tola_0808.
* Xanthine <=> Xanthosine 5'-phosphate. Xanthosine 5'-phosphate + Diphosphate <=> Xanthine + 5-Phospho-alpha-D-ribose 1-diphosphate (R02142, EC 2.4.2.22, 2.4.2.8). Catalysed by hypoxanthine phosphoribosyltransferase: Tola_0812; xanthine phosphoribosyltransferase: Tola_0808.
* Xanthosine 5'-phosphate <=> Xanthosine. Xanthosine 5'-phosphate + H2O <=> Xanthosine + Orthophosphate (R02719, EC 3.1.3.5). Catalysed by 5'-nucleotidase: Tola_0807; 5'/3'-nucleotidase: Tola_2737.
* Xanthosine <=> Xanthine. Xanthosine + Orthophosphate <=> Xanthine + alpha-D-Ribose 1-phosphate (R02297, EC 2.4.2.1). Catalysed by purine-nucleoside phosphorylase: Tola_2597; purine/pyrimidine-nucleoside phosphorylase: Tola_0192.
* dGTP <=> dGMP. dGTP + H2O <=> dGMP + Diphosphate (R01855, EC 3.6.1.-). Catalysed by XTP/dITP diphosphohydrolase: Tola_0961.
* dGTP <=> Deoxyguanosine. dGTP + H2O <=> Deoxyguanosine + Triphosphate (R01856, EC 3.1.5.1). Catalysed by dGTPase: Tola_0618.
* Deoxyguanosine <=> dGMP. dGMP + H2O <=> Deoxyguanosine + Orthophosphate (R01968, EC 3.1.3.5, 3.1.3.89). Catalysed by 5'-nucleotidase: Tola_0807; 5'/3'-nucleotidase: Tola_2737; 5'-deoxynucleotidase: Tola_2690.
* Deoxyguanosine <=> Guanine. Deoxyguanosine + Orthophosphate <=> Guanine + 2-Deoxy-D-ribose 1-phosphate (R01969, EC 2.4.2.1). Catalysed by purine-nucleoside phosphorylase: Tola_2597.
* GTP <=> dGTP. GTP + Formate <=> dGTP + CO2 + H2O (R11633, EC 1.1.98.6). Catalysed by ribonucleoside-triphosphate reductase (formate): Tola_0418.
* Dihydrofolate <=> Folate. Dihydrofolate + NAD+ <=> Folate + NADH + H+ (R02235, EC 1.5.1.3). Catalysed by dihydrofolate reductase: Tola_2373.
* Folate <=> Tetrahydrofolate. Tetrahydrofolate + 2 NAD+ <=> Folate + 2 NADH + 2 H+ (R00937, EC 1.5.1.3). Catalysed by dihydrofolate reductase: Tola_2373.
* Tetrahydrofolate <=> 10-Formyltetrahydrofolate. 10-Formyltetrahydrofolate + H2O <=> Formate + Tetrahydrofolate (R00944, EC 3.5.1.10). Catalysed by formyltetrahydrofolate deformylase: Tola_0638.
* Folinic acid <=> 5,10-Methenyltetrahydrofolate. ATP + Folinic acid + H+ <=> ADP + Orthophosphate + 5,10-Methenyltetrahydrofolate (R02301, EC 6.3.3.2). Catalysed by 5-formyltetrahydrofolate cyclo-ligase: Tola_0926.
* Tetrahydrofolate <=> 10-Formyltetrahydrofolate. L-Methionyl-tRNA + 10-Formyltetrahydrofolate <=> Tetrahydrofolate + N-Formylmethionyl-tRNA (R03940, EC 2.1.2.9). Catalysed by methionyl-tRNA formyltransferase: Tola_0152.
* Tetrahydrofolate <=> 5,10-Methenyltetrahydrofolate. 5'-Phosphoribosylglycinamide + 5,10-Methenyltetrahydrofolate + H2O <=> 5'-Phosphoribosyl-N-formylglycinamide + Tetrahydrofolate (R04326, EC 2.1.2.2). Catalysed by phosphoribosylglycinamide formyltransferase 1: Tola_0915.
* Folate <=> Tetrahydrofolate. Tetrahydrofolate + 2 NADP+ <=> Folate + 2 NADPH + 2 H+ (R00940, EC 1.5.1.3). Catalysed by dihydrofolate reductase: Tola_2373.
* Dihydrofolate <=> Folate. Dihydrofolate + NADP+ <=> Folate + NADPH + H+ (R02236, EC 1.5.1.3). Catalysed by dihydrofolate reductase: Tola_2373.
* L-Methionine <=> Methanethiol. O-Acetyl-L-homoserine + Methanethiol <=> L-Methionine + Acetate (R00651, EC 2.5.1.49). Catalysed by O-acetylhomoserine (thiol)-lyase: Tola_0169.
* Thiosulfate <=> Sulfite. Thiosulfate + Cyanide ion <=> Sulfite + Thiocyanate (R01931, EC 2.8.1.1). Catalysed by thiosulfate/3-mercaptopyruvate sulfurtransferase: Tola_1307; thiosulfate sulfurtransferase: Tola_0142.
* P1,P4-Bis(5'-adenosyl)tetraphosphate <=> ADP. P1,P4-Bis(5'-adenosyl)tetraphosphate + H2O <=> 2 ADP (R00125, EC 3.6.1.41). Catalysed by bis(5'-nucleosyl)-tetraphosphatase (symmetrical): Tola_2372.
* AMP <=> Adenine. AMP + H2O <=> Adenine + D-Ribose 5-phosphate (R00182, EC 3.2.2.4). Catalysed by pyrimidine/purine-5'-nucleotide nucleosidase: Tola_0491.
* Adenosine <=> Adenine. Adenosine + Orthophosphate <=> Adenine + alpha-D-Ribose 1-phosphate (R01561, EC 2.4.2.1). Catalysed by purine-nucleoside phosphorylase: Tola_2597; purine-nucleoside/S-methyl-5'-thioadenosine phosphorylase / adenosine deaminase: Tola_2770; purine/pyrimidine-nucleoside phosphorylase: Tola_0192.
* AMP <=> Adenine. AMP + Diphosphate <=> Adenine + 5-Phospho-alpha-D-ribose 1-diphosphate (R00190, EC 2.4.2.7). Catalysed by adenine phosphoribosyltransferase: Tola_2218.
* ATP <=> AMP. ATP + H2O <=> AMP + Diphosphate (R00087, EC 3.6.1.9). Catalysed by nucleoside triphosphate diphosphatase: Tola_2744.
* ATP <=> 3',5'-Cyclic AMP. ATP <=> 3',5'-Cyclic AMP + Diphosphate (R00089, EC 4.6.1.1). Catalysed by adenylate cyclase, class 1: Tola_3126.
* 3',5'-Cyclic AMP <=> AMP. 3',5'-Cyclic AMP + H2O <=> AMP (R00191, EC 3.1.4.53). Catalysed by 3',5'-cyclic-AMP phosphodiesterase: Tola_0394.
* dATP <=> dADP. dATP + Pyruvate <=> dADP + Phosphoenolpyruvate (R01138, EC 2.7.1.40). Catalysed by pyruvate kinase: Tola_0603.
* dADP <=> dAMP. ATP + dAMP <=> ADP + dADP (R01547, EC 2.7.4.3). Catalysed by adenylate kinase: Tola_2213.
* dAMP <=> Deoxyadenosine. dAMP + H2O <=> Deoxyadenosine + Orthophosphate (R02088, EC 3.1.3.5, 3.1.3.89). Catalysed by 5'-nucleotidase: Tola_0807; 5'/3'-nucleotidase: Tola_2737; 5'-deoxynucleotidase: Tola_2690.
* Deoxyadenosine <=> Adenine. Deoxyadenosine + Orthophosphate <=> Adenine + 2-Deoxy-D-ribose 1-phosphate (R02557, EC 2.4.2.1). Catalysed by purine-nucleoside phosphorylase: Tola_2597.
* ATP <=> dATP. ATP + Formate <=> dATP + CO2 + H2O (R11634, EC 1.1.98.6). Catalysed by ribonucleoside-triphosphate reductase (formate): Tola_0418.
* L-Methionine <=> L-Methionine S-oxide. L-Methionine + Thioredoxin disulfide + H2O <=> L-Methionine S-oxide + Thioredoxin (R02025, EC 1.8.4.14). Catalysed by L-methionine (R)-S-oxide reductase: Tola_0949.
* Cob(I)yrinate a,c diamide <=> Adenosyl cobyrinate a,c diamide. Cob(I)yrinate a,c diamide + ATP <=> Adenosyl cobyrinate a,c diamide + Triphosphate (R05220, EC 2.5.1.17). Catalysed by cob(I)alamin adenosyltransferase: Tola_2007.
* 1-(5'-Phosphoribosyl)-5-amino-4-imidazolecarboxamide <=> 5-Amino-4-imidazolecarboxyamide. 1-(5'-Phosphoribosyl)-5-amino-4-imidazolecarboxamide + Diphosphate <=> 5-Amino-4-imidazolecarboxyamide + 5-Phospho-alpha-D-ribose 1-diphosphate (R04378, EC 2.4.2.7). Catalysed by adenine phosphoribosyltransferase: Tola_2218.
* Hypoxanthine <=> Adenine. Adenine + H2O <=> Hypoxanthine + Ammonia (R01244, EC 3.5.4.2). Catalysed by adenine deaminase: Tola_2207.
* Hypoxanthine <=> Deoxyinosine. Deoxyinosine + Orthophosphate <=> Hypoxanthine + 2-Deoxy-D-ribose 1-phosphate (R02748, EC 2.4.2.1). Catalysed by purine-nucleoside phosphorylase: Tola_2597.
